One subsystem of AGORA2 Staphylococcus aureus M1563, a genome-scale metabolic model of Staphylococcus aureus M1563, version 2.01: 3 reactions and 4 genes.

1. 4-Hydroxy-L-threonine synthase, EC 4.2.3.1
   Water + O-Phospho-4-hydroxy-L-threonine -> 4-Hydroxy-L-threonine + hydrogenphosphate  (cytosol)
   Genes: UEO_RS11110
   MetaNetX MNXR239

2. Erythronate 4-phosphate (4per) dehydrogenase, EC 1.1.1.290
   4-Phospho-D-erythronate + Nicotinamide adenine dinucleotide <-> proton + Nicotinamide adenine dinucleotide - reduced + 2-Oxo-3-hydroxy-4-phosphobutanoate  (cytosol)
   Genes: 1158504.3.1809_4.peg
   MetaNetX MNXR4160

3. Pyridoxine biosynthesis glutamine amidotransferase, EC 2.4.2.-
   Glyceraldehyde 3-phosphate + L-glutamine + D-ribulose 5-phosphate(2-) -> L-glutamate + 3 Water + proton + hydrogenphosphate + Pyridoxal 5-phosphate  (cytosol)
   Genes: UEO_RS07455 or UEO_RS07450
   MetaNetX MNXR79873

Subsystem: Vitamin B6 metabolism